folate transformations I in an organism or community that the file does not name
Subsystem of GCA_000012845.1 (dienerlab/2026_strain_course), a genome-scale metabolic model of an organism or community that the file does not name. It holds 9 reactions and 6 genes.

1. 5-Methyltetrahydrofolate:L-homocysteine S-methyltransferase, EC 2.1.1.13
   Homocysteine + 5-Methyltetrahydrofolate → L-Methionine + Tetrahydrofolate  (cytosol)
   Genes: CP000140_1_414

2. Formate:tetrahydrofolate ligase (ADP-forming), EC 6.3.4.3
   ATP + Formate + Tetrahydrofolate → ADP + Phosphate + 10-Formyltetrahydrofolate  (cytosol)
   Genes: CP000140_1_1028

3. 5,10-Methenyltetrahydrofolate 5-hydrolase(decyclizing), EC 3.5.4.9
   H2O + 5-10-Methenyltetrahydrofolate ⇌ H+ + 10-Formyltetrahydrofolate  (cytosol)
   Genes: CP000140_1_220

4. 5,10-Methylenetetrahydrofolate:glycine hydroxymethyltransferase, EC 2.1.2.1
   H2O + Glycine + 5-10-Methylenetetrahydrofolate ⇌ L-Serine + Tetrahydrofolate  (cytosol)
   Genes: CP000140_1_1286

5. 5,10-methylenetetrahydromethanopterin:glycine hydroxymethyltransferase, EC 2.1.2.1
   L-Serine + H4MPT → H2O + Glycine + 5,10-Methylenetetrahydromethanopterin  (cytosol)
   Genes: CP000140_1_1286 Closed in the default model.

6. glycine synthase, EC 1.4.4.2
   NAD + Glycine + Tetrahydrofolate → CO2 + NADH + NH3 + 5-10-Methylenetetrahydrofolate  (cytosol)
   Genes: CP000140_1_467

7. 5,10-methylenetetrahydrofolate:NADP+ oxidoreductase, EC 1.5.1.5
   NADP + 5-10-Methylenetetrahydrofolate ⇌ NADPH + 5-10-Methenyltetrahydrofolate  (cytosol)
   Genes: CP000140_1_220

8. 5-Formyltetrahydrofolate cyclo-ligase (ADP-forming), EC 6.3.3.2
   ATP + 5-Formyltetrahydrofolate → ADP + Phosphate + 5-10-Methenyltetrahydrofolate  (cytosol)
   Genes: CP000140_1_3684

9. 5-methyltetrahydropteroyltri-L-glutamate:L-selenohomocysteine Se-methyltransferase, EC 2.1.1.13
   5-Methyltetrahydropteroyltri-L-glutamate + Selenohomocysteine ⇌ Tetrahydropteroyltri-L-glutamate + Selenomethionine  (cytosol)
   Genes: CP000140_1_414

Genes: CP000140_1_1028, CP000140_1_1286, CP000140_1_414, CP000140_1_220, CP000140_1_467, CP000140_1_3684